Cellulosilyticum lentocellum DSM 5427 (cgj-tang/MAMBO_MCMC_run): Cofactor and Prosthetic Group Biosynthesis
Organism: Cellulosilyticum lentocellum DSM 5427
67 reactions and 76 genes.
The model file names no subsystems; reactions are grouped by the subsystem or pathway that their identifiers have in BiGG, VMH, KEGG or MetaCyc, so a group may be only a fragment of its pathway.

1. acyl-carrier protein synthase (ACPS1), EC 2.7.8.7
   apoprotein + CoA → acyl carrier protein + H+ + adenosine 3',5'-bismonophosphate(4-)  (cytosol)
   Genes: g.2732.peg.2961 or g.2732.peg.3175

2. adenosylcobyric acid synthase (glutamine-hydrolysing) (ADCYRS), EC 6.3.5.10
   Adenosyl cobyrinate diamide + 4 ATP + 4 L-glutamine + 4 H2O → adenosyl-cobyric acid + 4 ADP + 4 L-glutamate(1-) + 4 H+ + 4 phosphate  (cytosol)
   Genes: g.2732.peg.2269

3. dihydrofolate synthase (DHFS), EC 6.3.2.12
   ATP + Dihydropteroate + L-glutamate(1-) → ADP + 7,8-Dihydrofolate + H+ + phosphate  (cytosol)
   Genes: g.2732.peg.3528 and g.2732.peg.3528

4. dihydrofolate reductase (DHFR), EC 1.5.1.3
   7,8-Dihydrofolate + H+ + NADPH ⇌ NADP+ + 5,6,7,8-Tetrahydrofolate  (cytosol)
   Genes: g.2732.peg.2060 or g.2732.peg.2842

5. Gamma-glutamylcysteine synthetase (GLUCYS), EC 6.3.2.2
   ATP + L-cysteine + L-glutamate(1-) → ADP + gamma-L-Glutamyl-L-cysteine + H+ + phosphate  (cytosol)
   Genes: g.2732.peg.2990

6. glutathione synthetase (GTHS), EC 6.3.2.3
   ATP + gamma-L-Glutamyl-L-cysteine + Glycine → ADP + Reduced glutathione + H+ + phosphate  (cytosol)
   Genes: g.2732.peg.2990

7. Glutamyl-tRNA synthetase (GLUTRS), EC 6.1.1.17
   ATP + L-glutamate(1-) + tRNA (Glu) → AMP + L-Glutamyl-tRNA(Glu) + Diphosphate  (cytosol)
   Genes: g.2732.peg.1521

8. glutamyl-tRNA reductase (GLUTRR), EC 1.2.1.70
   L-Glutamyl-tRNA(Glu) + H+ + NADPH → L-Glutamate 1-semialdehyde + NADP+ + tRNA (Glu)  (cytosol)
   Genes: g.2732.peg.1066

9. glutamate-1-semialdehyde aminotransferase (G1SAT), EC 5.4.3.8
   L-Glutamate 1-semialdehyde ⇌ 5-Amino-4-oxopentanoate  (cytosol)
   Genes: g.2732.peg.1093

10. porphobilinogen synthase (PPBNGS), EC 4.2.1.24
   2 5-Amino-4-oxopentanoate → 2 H2O + H+ + Porphobilinogen  (cytosol)
   Genes: g.2732.peg.1248

11. hydroxymethylbilane synthase (HMBS), EC 4.3.1.8
   H2O + 4 Porphobilinogen → Hydroxymethylbilane + 4 Ammonium  (cytosol)
   Genes: g.2732.peg.1909

12. uroporphyrinogen-III synthase (UPP3S), EC 4.2.1.75
   Hydroxymethylbilane → H2O + Uroporphyrinogen III  (cytosol)
   Genes: g.2732.peg.1664 or g.2732.peg.1377

13. O-Phospho-4-hydroxy-L-threonine:2-oxoglutarate aminotransferase (OHPBAT), EC 2.6.1.52
   L-glutamate(1-) + 2-Oxo-3-hydroxy-4-phosphobutanoate ⇌ 2-Oxoglutarate + O-Phospho-4-hydroxy-L-threonine  (cytosol)
   Genes: g.2732.peg.367

14. 4-Hydroxy-L-threonine synthase (4HTHRS), EC 4.2.3.1
   H2O + O-Phospho-4-hydroxy-L-threonine → 4-Hydroxy-L-threonine + phosphate  (cytosol)
   Genes: g.2732.peg.1126

15. adenosylmethionine-8-amino-7-oxononanoate transaminase (AMAOTr), EC 2.6.1.62
   8-Amino-7-oxononanoate + S-Adenosyl-L-methionine ⇌ S-Adenosyl-4-methylthio-2-oxobutanoate + 7,8-Diaminononanoate  (cytosol)
   Genes: g.2732.peg.2904

16. 5-amino-6-(5-phosphoribosylamino)uracil reductase (APRAUR), EC 1.1.1.193
   5-Amino-6-(5-phosphoribosylamino)uracil + H+ + NADPH → 5-Amino-6-(5-phosphoribitylamino)uracil + NADP+  (cytosol)
   Genes: g.2732.peg.666 or g.2732.peg.666

17. aspartate 1-decarboxylase (ASP1DC), EC 4.1.1.15
   L-aspartate(1-) + H+ → beta-alanine + CO2  (cytosol)
   Genes: g.2732.peg.2333 or g.2732.peg.3219

18. pantothenate synthase (PANTS), EC 6.3.2.1
   beta-alanine + ATP + (R)-Pantoate → AMP + H+ + (R)-Pantothenate + Diphosphate  (cytosol)
   Genes: g.2732.peg.2234

19. pantothenate kinase (PNTK), EC 2.7.1.33
   ATP + (R)-Pantothenate → D-4'-Phosphopantothenate + ADP + H+  (cytosol)
   Genes: g.2732.peg.1250

20. L-aspartate oxidase (ASPO5), EC 1.4.3.16
   L-aspartate(1-) + Fumarate → H+ + Iminoaspartate + Succinate  (cytosol)

21. quinolinate synthase (QULNS), EC 4.1.99.-
   Dihydroxyacetone phosphate + Iminoaspartate → 2 H2O + phosphate + quinolinate(2-)  (cytosol)
   Genes: g.2732.peg.3469

22. nicotinate-nucleotide diphosphorylase (carboxylating) (NNDPR), EC 2.4.2.19
   2 H+ + 5-Phospho-alpha-D-ribose 1-diphosphate + quinolinate(2-) → CO2 + Nicotinate D-ribonucleotide + Diphosphate  (cytosol)
   Genes: g.2732.peg.3857 or g.2732.peg.644

23. Nicotinate-nucleotide dimethylbenzimidazole phosphoribosyltransferase (NNDMBRT), EC 2.4.2.21
   5,6-Dimethylbenzimidazole + Nicotinate D-ribonucleotide → N1-(5-Phospho-alpha-D-ribosyl)-5,6-dimethylbenzimidazole + H+ + Nicotinate  (cytosol)
   Genes: g.2732.peg.1566

24. alpha-ribazole 5-phosphate phosphatase (RZ5PP), EC 3.1.3.-
   N1-(5-Phospho-alpha-D-ribosyl)-5,6-dimethylbenzimidazole + H2O → phosphate + N1-(alpha-D-ribosyl)-5,6-dimethylbenzimidazole  (cytosol)
   Genes: g.2732.peg.3020

25. Adenosylcobalamin 5-phosphate synthase (ADOCBLS), EC 3.1.3.73
   Adenosine-GDP-cobinamide + N1-(alpha-D-ribosyl)-5,6-dimethylbenzimidazole → Adenosylcobalamin + GMP + H+  (cytosol)
   Genes: g.2732.peg.1358

26. L-aspartate oxidase (ASPO6), EC 1.4.3.16
   L-aspartate(1-) + O2 → Hydrogen peroxide + H+ + Iminoaspartate  (cytosol)
   Genes: g.2732.peg.3557

27. Biotin synthase (BTS4), EC 2.8.1.6
   S-Adenosyl-L-methionine + Dethiobiotin + Sulfur → Biotin + 5-Deoxyadenosine + H+ + L-methionine  (cytosol)
   Genes: g.2732.peg.2809

28. Cobinamide adenyltransferase (CBIAT), EC 2.5.1.17
   ATP + Cobinamide + H+ ⇌ Adenosyl cobinamide + triphosphate(5-)  (cytosol)
   Genes: g.2732.peg.1496

29. Adenosyl cobinamide kinase (ADOCBIK), EC 2.7.1.156
   Adenosyl cobinamide + ATP → Adenosyl cobinamide phosphate + ADP + H+  (cytosol)
   Genes: g.2732.peg.1719 or g.2732.peg.2156

30. Adenosyl cobinamide phosphate guanyltransferase (ACBIPGT), EC 2.7.1.156
   Adenosyl cobinamide phosphate + GTP + H+ → Adenosine-GDP-cobinamide + Diphosphate  (cytosol)
   Genes: g.2732.peg.1719

31. coproporphyrinogen oxidase (O2 required) (CPPPGO), EC 1.3.3.3
   Coproporphyrinogen III + 2 H+ + O2 → 2 CO2 + 2 H2O + Protoporphyrinogen IX  (cytosol)
   Genes: g.2732.peg.1922

32. 3,4-Dihydroxy-2-butanone-4-phosphate synthase (DB4PS), EC 4.1.99.12
   D-ribulose 5-phosphate(2-) → 3,4-dihydroxy-2-butanone 4-phosphate + Formate + H+  (cytosol)
   Genes: g.2732.peg.331 and g.2732.peg.331

33. riboflavin synthase (RBFSa), EC 2.5.1.9
   4-(1-D-Ribitylamino)-5-aminouracil + 3,4-dihydroxy-2-butanone 4-phosphate → 6,7-Dimethyl-8-(1-D-ribityl)lumazine + 2 H2O + phosphate  (cytosol)
   Genes: g.2732.peg.737

34. riboflavin synthase (RBFSb), EC 2.5.1.9
   2 6,7-Dimethyl-8-(1-D-ribityl)lumazine → 4-(1-D-Ribitylamino)-5-aminouracil + Riboflavin  (cytosol)
   Genes: g.2732.peg.840

35. flavin reductase (NAD) (FLVRx), EC 1.5.1.36, 1.5.1.41
   H+ + NADH + Riboflavin → NAD+ + Reduced riboflavin  (cytosol)
   Genes: g.2732.peg.1776

36. riboflavin kinase (RBFK), EC 2.7.1.26
   ATP + Riboflavin → ADP + FMN + H+  (cytosol)
   Genes: g.2732.peg.2393 and g.2732.peg.2393

37. FMN adenylyltransferase (FMNAT), EC 2.7.7.2
   ATP + FMN + H+ → FAD + Diphosphate  (cytosol)
   Genes: g.2732.peg.2393 and g.2732.peg.2393

38. dephospho-CoA kinase (DPCOAK), EC 2.7.1.24
   ATP + Dephospho-CoA → ADP + CoA + H+  (cytosol)
   Genes: g.2732.peg.15

39. Erythrose 4-phosphate dehydrogenase (E4PD), EC 1.2.1.72
   D-Erythrose 4-phosphate + H2O + NAD+ ⇌ 4-Phospho-D-erythronate + 2 H+ + NADH  (cytosol)
   Genes: g.2732.peg.1122

40. GTP cyclohydrolase I (GTPCI), EC 3.5.4.16
   GTP + H2O → 7,8-dihydroneopterin 3'-triphosphate(4-) + Formate + H+  (cytosol)
   Genes: g.2732.peg.3523

41. GTP diphosphokinase (GTPDPK), EC 2.7.6.5
   ATP + GTP → AMP + Guanosine 3-diphosphate 5-triphosphate + H+  (cytosol)
   Genes: g.2732.peg.3246 or g.2732.peg.1539 or g.2732.peg.1866

42. hydroxyethylthiazole kinase (HETZK), EC 2.7.1.50
   4-Methyl-5-(2-hydroxyethyl)-thiazole + ATP → 4-Methyl-5-(2-phosphoethyl)-thiazole + ADP + H+  (cytosol)
   Genes: g.2732.peg.448 or g.2732.peg.1267

43. thiamine-phosphate diphosphorylase (TMPPP), EC 2.5.1.3
   2-Methyl-4-amino-5-hydroxymethylpyrimidine diphosphate + 4-Methyl-5-(2-phosphoethyl)-thiazole + H+ → Diphosphate + Thiamin monophosphate  (cytosol)
   Genes: g.2732.peg.1402 or g.2732.peg.141

44. hydroxymethylpyrimidine kinase (ATP) (HMPK1), EC 2.7.1.49
   4-Amino-5-hydroxymethyl-2-methylpyrimidine + ATP → 4-Amino-2-methyl-5-phosphomethylpyrimidine + ADP + H+  (cytosol)
   Genes: g.2732.peg.1415

45. phosphomethylpyrimidine kinase (PMPK), EC 2.7.4.7
   4-Amino-2-methyl-5-phosphomethylpyrimidine + ATP → 2-Methyl-4-amino-5-hydroxymethylpyrimidine diphosphate + ADP  (cytosol)
   Genes: g.2732.peg.1415

46. isochorismatase (ICHORT), EC 3.3.2.1
   H2O + Isochorismate → 2,3-Dihydro-2,3-dihydroxybenzoate + pyruvate  (cytosol)
   Genes: g.2732.peg.2829

47. 1-deoxy-D-xylulose 5-phosphate synthase (DXPS), EC 4.1.3.37
   Glyceraldehyde 3-phosphate + H+ + pyruvate → CO2 + 1-deoxy-D-xylulose 5-phosphate  (cytosol)
   Genes: g.2732.peg.3203

48. thiazole phosphate synthesis (THZPSN)
   ATP + L-cysteine + 1-deoxy-D-xylulose 5-phosphate + L-tyrosine → 4-Hydroxy-benzyl alcohol + 4-Methyl-5-(2-phosphoethyl)-thiazole + L-alanine + AMP + CO2 + H2O + H+ + Diphosphate  (cytosol)
   Genes: Unknown and Unknown and Unknown and Unknown and (g.2732.peg.1090 or g.2732.peg.564 or g.2732.peg.1040 or g.2732.peg.2892) and Unknown

49. 2-C-methyl-D-erythritol 4-phosphate cytidylyltransferase (MEPCT), EC 2.7.7.60
   2-C-methyl-D-erythritol 4-phosphate + CTP + H+ → 4-(cytidine 5-diphospho)-2-C-methyl-D-erythritol + Diphosphate  (cytosol)
   Genes: g.2732.peg.1634

50. 4-(cytidine 5-diphospho)-2-C-methyl-D-erythritol kinase (CDPMEK), EC 2.7.1.148
   4-(cytidine 5-diphospho)-2-C-methyl-D-erythritol + ATP → 2-phospho-4-(cytidine 5-diphospho)-2-C-methyl-D-erythritol + ADP + H+  (cytosol)
   Genes: g.2732.peg.217

51. 2-C-methyl-D-erythritol 2,4-cyclodiphosphate synthase (MECDPS), EC 4.6.1.12
   2-phospho-4-(cytidine 5-diphospho)-2-C-methyl-D-erythritol → 2-C-methyl-D-erythritol 2,4-cyclodiphosphate + CMP  (cytosol)
   Genes: g.2732.peg.3785

52. 2C-methyl-D-erythritol 2,4 cyclodiphosphate dehydratase (MECDPDH2), EC 1.17.7.1
   2-C-methyl-D-erythritol 2,4-cyclodiphosphate + NADH → 1-hydroxy-2-methyl-2-(E)-butenyl 4-diphosphate + H2O + NAD+  (cytosol)
   Genes: g.2732.peg.2323

53. 1-hydroxy-2-methyl-2-(E)-butenyl 4-diphosphate reductase (dmpp) (DMPPS), EC 1.17.1.2
   1-hydroxy-2-methyl-2-(E)-butenyl 4-diphosphate + H+ + NADH → Dimethylallyl diphosphate + H2O + NAD+  (cytosol)
   Genes: g.2732.peg.527

54. dimethylallyltranstransferase (DMATT), EC 2.5.1.1
   Dimethylallyl diphosphate + Isopentenyl diphosphate → Geranyl diphosphate + Diphosphate  (cytosol)
   Genes: Unknown and g.2732.peg.3176 and g.2732.peg.3176 and g.2732.peg.3176

55. geranyltranstransferase (GRTT), EC 2.5.1.10
   Geranyl diphosphate + Isopentenyl diphosphate → Farnesyl diphosphate + Diphosphate  (cytosol)
   Genes: (g.2732.peg.3176 and g.2732.peg.3176 and g.2732.peg.3176 and Unknown) or g.2732.peg.3176

56. Undecaprenyl diphosphate synthase (UDCPDPS), EC 2.5.1.31
   Farnesyl diphosphate + 8 Isopentenyl diphosphate → 8 Diphosphate + Undecaprenyl diphosphate  (cytosol)
   Genes: g.2732.peg.964 or g.2732.peg.2888

57. 1-hydroxy-2-methyl-2-(E)-butenyl 4-diphosphate reductase (ipdp) (IPDPS), EC 1.17.1.2
   1-hydroxy-2-methyl-2-(E)-butenyl 4-diphosphate + H+ + NADH → H2O + Isopentenyl diphosphate + NAD+  (cytosol)
   Genes: g.2732.peg.527

58. 3-methyl-2-oxobutanoate hydroxymethyltransferase (MOHMT), EC 2.1.2.11
   3-methyl-2-oxobutanoate + H2O + 5,10-Methylenetetrahydrofolate → 2-Dehydropantoate + 5,6,7,8-Tetrahydrofolate  (cytosol)
   Genes: g.2732.peg.83

59. NAD kinase (NADK), EC 2.7.1.23
   ATP + NAD+ → ADP + H+ + NADP+  (cytosol)
   Genes: g.2732.peg.3418

60. NAD synthase (nh3) (NADS1), EC 6.3.1.5
   ATP + Deamino-NAD+ + Ammonium → AMP + H+ + NAD+ + Diphosphate  (cytosol)
   Genes: g.2732.peg.202 or g.2732.peg.3860

61. nicotinamide-nucleotide adenylyltransferase (NMNAT), EC 2.7.7.1
   ATP + H+ + NMN → NAD+ + Diphosphate  (cytosol)
   Genes: g.2732.peg.921 or g.2732.peg.1480

62. nicotinamidase (NNAM), EC 3.5.1.19
   H2O + Nicotinamide → Nicotinate + Ammonium  (cytosol)
   Genes: g.2732.peg.3298

63. phosphopantothenoylcysteine decarboxylase (PPCDC), EC 4.1.1.36
   N-((R)-4-Phosphopantothenoyl)-L-cysteine + H+ → CO2 + Pantetheine 4'-phosphate  (cytosol)
   Genes: g.2732.peg.1057 and g.2732.peg.1057

64. guanosine-3,5-bis(diphosphate) 3-diphosphatase (PPGPPDP), EC 3.1.7.2
   H2O + Guanosine 3,5-bis(diphosphate) → GDP + Diphosphate  (cytosol)
   Genes: g.2732.peg.1505

65. pyridoxamine kinase (PYDAMK), EC 4.2.3.12
   ATP + Pyridoxamine → ADP + H+ + Pyridoxamine 5'-phosphate  (cytosol)
   Genes: g.2732.peg.216 or g.2732.peg.512

66. pyridoxal kinase (PYDXK), EC 1.4.3.6
   ATP + Pyridoxal → ADP + H+ + Pyridoxal 5'-phosphate  (cytosol)
   Genes: g.2732.peg.216 or g.2732.peg.512

67. pyridoxine kinase (PYDXNK), EC 3.4.2.1
   ATP + Pyridoxine → ADP + H+ + Pyridoxine 5'-phosphate  (cytosol)
   Genes: g.2732.peg.216 or g.2732.peg.512